Path2Models BMID000000141223: Carbon fixation in photosynthetic organisms
Organism: Xenorhabdus nematophila (strain ATCC 19061 / DSM 3370 / LMG 1036 / NCIB 9965 / AN6)
20 reactions and 37 genes.
The model assigns no subsystems; reactions are grouped by the KEGG pathway of their KEGG reaction, so a group may be only a fragment of its pathway. Arrows are two-way because the pipeline did not curate directions.

reaction | equation | compartment | EC | gene rule | PMID
MNXR2184_i: D-fructose-1,6-bisphosphate D-glyceraldehyde-3-phosphate-lyase (glycerone-phosphate-forming) | D-fructofuranose 1,6-bisphosphate(4-) <-> D-glyceraldehyde 3-phosphate + glycerone phosphate | intracellular | 4.1.2.13 | fbaB or fbaA or MetaCyc_GHY4_4301_MONOMER or MetaCyc_GHY4_2681_MONOMER or MetaCyc_GHY4_3014_MONOMER | -
MNXR2549_i: D-glyceraldehyde-3-phosphate:NAD+ oxidoreductase (phosphorylating) | H(+) + NADH(2-) + 3-phosphonato-D-glyceroyl phosphate(4-) <-> D-glyceraldehyde 3-phosphate + NAD(+) + phosphate | intracellular | 1.2.1.12, 1.2.1.13, 1.2.1.59 | gapA or MetaCyc_GHY4_2503_MONOMER | -
MNXR5115_i: D-glyceraldehyde-3-phosphate aldose-ketose-isomerase | glycerone phosphate <-> D-glyceraldehyde 3-phosphate | intracellular | 5.3.1.1 | tpiA or MetaCyc_GHY4_205_MONOMER | -
MNXR56324_i: Sedoheptulose-7-phosphate:D-glyceraldehyde-3-phosphate glycolaldehyde transferase | sedoheptulose 7-phosphate(2-) + D-glyceraldehyde 3-phosphate <-> D-xylulose 5-phosphate(2-) + D-ribose 5-phosphate | intracellular | 2.2.1.1 | tkt or MetaCyc_GHY4_3017_MONOMER | -
MNXR55894_i: D-ribose-5-phosphate aldose-ketose-isomerase | D-ribulose 5-phosphate(2-) <-> D-ribose 5-phosphate | intracellular | 5.3.1.20, 5.3.1.6 | rpiA or MetaCyc_GHY4_1100_MONOMER | -
MNXR4653_i: D-Ribulose-5-phosphate 3-epimerase | D-xylulose 5-phosphate(2-) <-> D-ribulose 5-phosphate(2-) | intracellular | 5.1.3.1 | rpe or MetaCyc_GHY4_58_MONOMER or MetaCyc_GHY4_1227_MONOMER | -
MNXR8268_i: ATP:D-ribulose-5-phosphate 1-phosphotransferase | H(+) + D-ribulose 1,5-bisphosphate(4-) + ADP <-> D-ribulose 5-phosphate(2-) + ATP | intracellular | 2.7.1.19 | XNC1_RS18330 or MetaCyc_GHY4_4315_MONOMER | -
MNXR35646_i: D-Fructose 6-phosphate:D-glyceraldehyde-3-phosphate glycolaldehyde transferase | D-xylulose 5-phosphate(2-) + D-erythrose 4-phosphate(2-) <-> D-glyceraldehyde 3-phosphate + beta-D-fructofuranose 6-phosphate(2-) | intracellular | 2.2.1.1 | tkt or MetaCyc_GHY4_3017_MONOMER | -
MNXR2550_i: D-glyceraldehyde-3-phosphate:NADP+ oxidoreductase (phosphorylating) | H(+) + 3-phosphonato-D-glyceroyl phosphate(4-) + NADPH <-> NADP(+) + D-glyceraldehyde 3-phosphate + phosphate | intracellular | 1.2.1.13, 1.2.1.59 | gapA | -
MNXR3471_i: (S)-Malate:NADP+ oxidoreductase(oxaloacetate-decarboxylating) | CO(2) + pyruvate + NADPH <-> NADP(+) + (S)-malate | intracellular | 1.1.1.38, 1.1.1.39, 1.1.1.40, 4.1.1.3 | maeB or MetaCyc_GHY4_2644_MONOMER | -
MNXR3464_i: (S)-malate:NAD+ oxidoreductase | H(+) + NADH(2-) + oxaloacetate <-> NAD(+) + (S)-malate | intracellular | 1.1.1.299, 1.1.1.37, 1.1.1.38 | mdh or MetaCyc_GHY4_489_MONOMER | -
MNXR3470_i: (S)-malate:NAD+ oxidoreductase (decarboxylating) | NAD(+) + (S)-malate <-> NADH(2-) + CO(2) + pyruvate | intracellular | 1.1.1.38, 1.1.1.39, 1.1.1.40, 4.1.1.3 | XNC1_RS06400 or maeB or MetaCyc_GHY4_1498_MONOMER | -
MNXR4383_i: ATP:oxaloacetate carboxy-lyase (transphosphorylating;phosphoenolpyruvate-forming) | CO(2) + ADP + phosphoenolpyruvate <-> ATP + oxaloacetate | intracellular | 4.1.1.49 | pckA or ppc or MetaCyc_GHY4_4564_MONOMER | -
MNXR32641_i: L-Aspartate:2-oxoglutarate aminotransferase | oxaloacetate + L-glutamate <-> 2-oxoglutarate + L-aspartate(1-) | intracellular | 2.6.1.1 | XNC1_RS06800 or XNC1_RS09085 or XNC1_RS11720 or MetaCyc_GHY4_1589_MONOMER or MetaCyc_GHY4_2154_MONOMER | -
MNXR32635_i: L-Alanine:2-oxoglutarate aminotransferase | pyruvate + L-glutamate <-> 2-oxoglutarate + L-alanine zwitterion | intracellular | 2.6.1.2 | XNC1_RS11720 or XNC1_RS06800 or XNC1_RS09085 | -
MNXR4381_i: phosphate:oxaloacetate carboxy-lyase (adding phosphate;phosphoenolpyruvate-forming) | H(+) + oxaloacetate + phosphate <-> CO(2) + H2O + phosphoenolpyruvate | intracellular | 4.1.1.31 | ppc or pckA | -
MNXR3468_i: (S)-malate:NADP+ oxidoreductase | H(+) + oxaloacetate + NADPH <-> NADP(+) + (S)-malate | intracellular | 1.1.1.299, 1.1.1.82 | mdh | -
MNXR39683_i: D-Fructose-1,6-bisphosphate 1-phosphohydrolase | H2O + D-fructofuranose 1,6-bisphosphate(4-) <-> beta-D-fructofuranose 6-phosphate(2-) + phosphate | intracellular | 3.1.3.11 | fbp or pfkA or MetaCyc_GHY4_486_MONOMER | -
MNXR2186_i: Sedoheptulose 1,7-bisphosphate D-glyceraldehyde-3-phosphate-lyase | D-erythrose 4-phosphate(2-) + glycerone phosphate <-> sedoheptulose 1,7-bisphosphate(4-) | intracellular | 4.1.2.-, 4.1.2.13 | fbaB or fbaA | -
MNXR4189_i: ATP:3-phospho-D-glycerate 1-phosphotransferase | 3-phosphonato-D-glyceroyl phosphate(4-) + ADP <-> 3-phospho-D-glycerate + ATP | intracellular | 2.7.2.3 | pgk or MetaCyc_GHY4_3015_MONOMER | -

Genes: fbaB, fbaA, MetaCyc_GHY4_4301_MONOMER, MetaCyc_GHY4_2681_MONOMER, MetaCyc_GHY4_3014_MONOMER, gapA, MetaCyc_GHY4_2503_MONOMER, tpiA, MetaCyc_GHY4_205_MONOMER, fbp, pfkA, MetaCyc_GHY4_486_MONOMER, pgk, MetaCyc_GHY4_3015_MONOMER, pckA, ppc, MetaCyc_GHY4_4564_MONOMER, mdh, MetaCyc_GHY4_489_MONOMER, tkt, MetaCyc_GHY4_3017_MONOMER, rpiA, MetaCyc_GHY4_1100_MONOMER, rpe, MetaCyc_GHY4_58_MONOMER, MetaCyc_GHY4_1227_MONOMER, XNC1_RS06800, XNC1_RS09085, XNC1_RS11720, MetaCyc_GHY4_1589_MONOMER, MetaCyc_GHY4_2154_MONOMER, XNC1_RS06400, maeB, MetaCyc_GHY4_1498_MONOMER, MetaCyc_GHY4_2644_MONOMER, XNC1_RS18330, MetaCyc_GHY4_4315_MONOMER